2-Acyl-sn-glycero-3-phosphoglycerol (N-C14:0) metabolism (SMP0697077)

Organism: Aeromonas media
Category: Metabolite Pathway / Metabolic
Propagated by homology from SMP0653532

Description:
The metabolism of 1-Acyl-sn-glycero-3-phosphoethanolamine compounds represents a tightly coordinated sequence of biosynthetic and degradative processes that connect lipid metabolism with central carbon pathways such as glycolysis. The pathway typically begins with the formation of glycerol 3-phosphate, generated through the NADPH-dependent reduction of dihydroxyacetone phosphate (DHAP) by glycerol-3-phosphate dehydrogenase, linking the lipid pathway to glycolytic intermediates. This glycerol 3-phosphate then serves as a foundational scaffold for phospholipid biosynthesis. In the first acylation step, glycerol-3-phosphate acyltransferase transfers an acyl group from a corresponding acyl-CoA (such as lauroyl-, myristoyl-, or palmitoyl-CoA) to the sn-1 position, producing a lysophosphatidic acid (LysoPA) species. A second acyl chain, typically unsaturated, is added at the sn-2 position by 1-acylglycerol-3-phosphate O-acyltransferase, forming a fully acylated phosphatidic acid (PA). This PA is then activated by CDP-diglyceride synthetase using cytidine triphosphate (CTP) to yield CDP-diacylglycerol (CDP-DG), a key intermediate in the biosynthesis of phospholipids. Through the action of phosphatidylserine synthase, L-serine is incorporated to form phosphatidylserine (PS), which is subsequently decarboxylated by phosphatidylserine decarboxylase to produce phosphatidylethanolamine (PE). This PE can then undergo N-acylation of its ethanolamine headgroup, catalyzed by phospholipase A1, which transfers an additional acyl group (often saturated) from an acyl-CoA to form 1-Acyl-sn-glycero-3-phosphoethanolamine (N-acyl-PE). At this point, the N-acyl-PE molecule may function as a membrane-associated signaling or structural lipid. However, it can also be routed back into central metabolism. Glycerophosphoryl diester phosphodiesterase hydrolyzes the compound to yield 1-acyl-sn-glycerol 3-phosphate, ethanolamine, and a proton. The liberated ethanolamine is further catabolized by ethanolamine ammonia-lyase, which converts it into acetaldehyde and ammonia. Acetaldehyde is then oxidized by acetaldehyde dehydrogenase in the presence of NAD⁺ and Coenzyme A to form acetyl-CoA, a core metabolic intermediate that feeds directly into the TCA cycle or glycolysis via the acetyl-CoA.